One subsystem of model_modified (SysBioChalmers/EnzymeConstrained_humanModels), a genome-scale metabolic model of Homo sapiens: 27 reactions and 24 genes.

1. Lactosylceramide 1, 3-N-Acetyl-Beta-D-Glucosaminyltransferase, EC 2.4.1.206
   LacCer pool + UDP-N-acetylglucosamine -> H+ + lc3Cer + UDP  (cytosol)
   Genes: B3GNT5

2. Glucosaminylgalactosylglucosylceramide Beta-Galactosyltransferase, EC 2.4.1.86
   lc3Cer + UDP-galactose -> H+ + lc4Cer + UDP  (cytosol)
   Genes: B3GALT2 or B3GALT1 or B3GALT5

3. Galactoside 2-Alpha-L-Fucosyltransferase, EC 2.4.1.69
   GDP-L-fucose + lc4Cer -> GDP + H+ + IV2Fuc-Lc4Cer  (cytosol)
   Genes: FUT1 or FUT2

4. Fucosylgalactoside 3-Alpha-Galactosyltransferase, EC 2.4.1.37
   IV2Fuc-Lc4Cer + UDP-galactose -> H+ + type I B glycolipid + UDP  (cytosol)
   Genes: ABO

5. 3-Galactosyl-N-Acetylglucosaminide 4-Alpha-L-Fucosyltransferase, EC 2.4.1.65
   G00040 + GDP + H+ <-> GDP-L-fucose + type I B glycolipid  (cytosol)
   Genes: FUT5 or FUT6 or FUT3

6. 4-Galactosyl-N-Acetylglucosaminide 3-Alpha-L-Fucosyltransferase, EC 2.4.1.152, 2.4.1.-
   GDP-L-fucose + sialyl-3-paragloboside -> GDP + H+ + IV3NeuAc,III3Fuc-nLc4Cer  (cytosol)
   Genes: FUT9 or FUT7 or FUT4

7. HMR_0883, EC 2.4.1.69
   GDP-L-fucose + paragloboside -> GDP + IV2Fuc-nLc4Cer  (cytosol)
   Genes: FUT1 or FUT2

8. HMR_0884, EC 2.4.1.40
   IV2Fuc-nLc4Cer + UDP-N-acetyl-D-galactosamine -> type II A antigen + UDP  (cytosol)
   Genes: ABO

9. HMR_0885, EC 2.4.1.-
   type II A antigen + UDP-galactose -> G00057 + UDP  (cytosol)

10. HMR_0886, EC 2.4.1.69
   G00057 + GDP-L-fucose -> GDP + type III H glycolipid  (cytosol)
   Genes: FUT1 or FUT2

11. HMR_0893, EC 2.4.1.152, 2.4.1.65, 2.4.1.-
   GDP-L-fucose + nLc8Cer -> G00084 + GDP  (cytosol)
   Genes: FUT5 or FUT6 or FUT3 or FUT9 or FUT4

12. HMR_0898, EC 2.4.1.69
   GDP-L-fucose + nLc6Cer -> GDP + H+ + VI2Fuc-nLc6  (cytosol)
   Genes: FUT1 or FUT2

13. HMR_0901, EC 2.4.1.37
   UDP-galactose + VI2Fuc-nLc6 -> G00083 + H+ + UDP  (cytosol)
   Genes: ABO

14. HMR_0902, EC 2.4.1.40
   UDP-N-acetyl-D-galactosamine + VI2Fuc-nLc6 -> G00072 + UDP  (cytosol)
   Genes: ABO

15. HMR_0903, EC 2.4.1.-
   G00072 + UDP-galactose -> G00073 + UDP  (cytosol)

16. HMR_0904, EC 2.4.1.69
   G00073 + GDP-L-fucose -> G00074 + GDP  (cytosol)
   Genes: FUT1 or FUT2

17. 4-Galactosyl-N-Acetylglucosaminide 3-Alpha-L-Fucosyltransferase, EC 2.4.1.152, 2.4.1.65, 2.4.1.-
   GDP-L-fucose + nLc6Cer -> GDP + H+ + III3Fuc-nLc6Cer  (cytosol)
   Genes: FUT5 or FUT6 or FUT3 or FUT9 or FUT4

18. HMR 0875, EC 2.4.1.-
   lc3Cer + UDP-galactose -> H+ + paragloboside + UDP  (cytosol)
   Genes: B4GALT1 or B4GALT2 or B4GALT4 or B4GALT3

19. Neolactotetraosylceramide Alpha-2, 3-Sialyltransferase, EC 2.4.99.10
   CMP-N-acetylneuraminate + paragloboside -> CMP + H+ + sialyl-3-paragloboside  (cytosol)
   Genes: ST3GAL6

20. Alpha-N-Acetylneuraminate Alpha-2, 8-Sialyltransferase, EC 2.4.99.8
   CMP-N-acetylneuraminate + sialyl-3-paragloboside -> 3,8-LD1 + CMP + H+  (cytosol)
   Genes: ST8SIA1

21. N-Acetyllactosaminide Beta-1, 3-N-Acetylglucosaminyltransferase, EC 2.4.1.149, 2.4.1.-
   paragloboside + UDP-N-acetylglucosamine -> H+ + nLc5Cer + UDP  (cytosol)
   Genes: B3GNT2 or B4GAT1 or B3GNT4 or B3GNT3

22. HMR 0890, EC 2.4.1.-
   nLc5Cer + UDP-galactose -> H+ + nLc6Cer + UDP  (cytosol)
   Genes: B4GALT1 or B4GALT2 or B4GALT4 or B4GALT3

23. HMR_0891, EC 2.4.1.149, 2.4.1.-
   nLc6Cer + UDP-N-acetylglucosamine -> H+ + nLc7Cer + UDP  (cytosol)
   Genes: B3GNT2 or B4GAT1 or B3GNT4 or B3GNT3

24. HMR_0892, EC 2.4.1.-
   nLc7Cer + UDP-galactose -> H+ + nLc8Cer + UDP  (cytosol)
   Genes: B3GNT3

25. HMR 0906, EC 2.4.1.150
   nLc6Cer + UDP-N-acetylglucosamine -> G00077 + H+ + UDP  (cytosol)
   Genes: GCNT2

26. HMR 0910, EC 2.4.99.10
   CMP-N-acetylneuraminate + nLc6Cer -> CMP + H+ + VI3NeuAc-nLc6Cer  (cytosol)
   Genes: ST3GAL6

27. UDP-Alpha-D-Galactose:Sphingosine 1-Beta-Galactosyltransferase, EC 2.4.1.23
   sphingosine + UDP-galactose <-> H+ + psychosine + UDP  (cytosol)

Genes: B3GNT5, B3GALT2, B3GALT1, B3GALT5, FUT1, FUT2, ABO, FUT5, FUT6, FUT3, B4GALT1, B4GALT2, B4GALT4, B4GALT3, ST3GAL6, ST8SIA1, FUT9, FUT7, FUT4, B3GNT2, B4GAT1, B3GNT4, B3GNT3, GCNT2

Subsystem: Glycosphingolipid biosynthesis-lacto and neolacto series